Glycerolipid metabolism in Coxiella burnetii CbuK_Q154
Subsystem of 434924.5 (emmamglass/Bacterial_Pathogens_GENRE_Database), a genome-scale metabolic model of Coxiella burnetii CbuK_Q154. It holds 4 reactions and 9 genes.
The model file names no subsystems; reactions are grouped by the subsystem or pathway that their identifiers have in BiGG, VMH, KEGG or MetaCyc, so a group may be only a fragment of its pathway.
The model names genes by KEGG entries, such as rbar:AWN76_015210. These are probably homologs, not this organism's own genes.

1. Acyl-Coa:1-Acyl-Sn-Glycerol-3-Phosphate 2-O-Acyltransferase, EC 2.3.1.51
   1,2-diacyl-sn-glycerol 3-phosphate + CoA + 2 H+ <-> 1-Acyl-sn-glycerol 3-phosphate + Acyl-CoA  (cytosol)
   Genes: rbar:AWN76_015210 or cbc:CbuK_0217 or ehh:EHF_0967 or cbu:CBU_1184

2. acyl-CoA:sn-glycerol-3-phosphate 1-O-acyltransferase, EC 2.3.1.15
   H+ + Glycerol-3-phosphate + Acyl-CoA <-> CoA + 1-Acyl-sn-glycerol 3-phosphate  (cytosol)
   Genes: nba:CUN60_11540 or cbd:CBUD_1584 or cbu:CBU_1239

3. ATP:glycerol 3-phosphotransferase, EC 2.7.1.30
   ATP + Glycerol <-> ADP + H+ + Glycerol-3-phosphate  (cytosol)
   Genes: cbc:CbuK_0905

4. Aldose reductase, EC 1.1.1.2, 1.1.1.21, 1.1.1.372
   NADP + Glycerol <-> NADPH + H+ + D-Glyceraldehyde  (cytosol)
   Genes: cbd:CBUD_1937

Genes: rbar:AWN76_015210, cbc:CbuK_0217, ehh:EHF_0967, cbu:CBU_1184, cbc:CbuK_0905, cbd:CBUD_1937, nba:CUN60_11540, cbd:CBUD_1584, cbu:CBU_1239